Ubiquinone and other terpenoid-quinone biosynthesis in Enterococcus faecium DO
Subsystem of AGORA2 Enterococcus faecium DO, a genome-scale metabolic model of Enterococcus faecium DO, version 2.01. It holds 20 reactions and 1 gene.

reaction | equation | compartment | EC | gene rule | PMID
HBZOPT: Hydroxybenzoate octaprenyltransferase | 4-hydroxybenzoate + all-trans-Octaprenyl diphosphate -> 3-Octaprenyl-4-hydroxybenzoate + Diphosphate | cytosol | 2.5.1.39 | - | -
OPHBDC: Octaprenyl-hydroxybenzoate decarboxylase | 3-Octaprenyl-4-hydroxybenzoate + H+ -> 2-Octaprenylphenol + CO2 | cytosol | 4.1.1.- | EFAEDRAFT_RS02030 | -
OPHHX3: 2-Octaprenylphenol hydroxylase (anaerobic) | 2-Octaprenylphenol + 2 ATP + 3 H2O + NAD+ -> 2-Octaprenyl-6-hydroxyphenol + 2 ADP + 3 H+ + NADH + 2 phosphate | cytosol | - | - | -
OHPHM: 2-octaprenyl-6-hydroxyphenol methylase | 2-Octaprenyl-6-hydroxyphenol + S-Adenosyl-L-methionine -> 2-Octaprenyl-6-methoxyphenol + S-Adenosyl-L-homocysteine + H+ | cytosol | 2.1.1.222, 2.1.1.64 | - | -
OMPHHX3: 2-octaprenyl-6-methoxyphenol hydroxylase (anaerobic) | 2-Octaprenyl-6-methoxyphenol + 2 ATP + 3 H2O + NAD+ -> 2-Octaprenyl-6-methoxy-1,4-benzoquinol + 2 ADP + 3 H+ + NADH + 2 phosphate | cytosol | 1.14.13.- | - | -
OMBZLM: 2-Octaprenyl-6-methoxy-benzoquinol methylase | 2-Octaprenyl-6-methoxy-1,4-benzoquinol + S-Adenosyl-L-methionine -> 2-Octaprenyl-3-methyl-6-methoxy- 1,4-benzoquinol + S-Adenosyl-L-homocysteine + H+ | cytosol | 2.1.1.201 | - | -
OMMBLHX3: 2-Octaprenyl-3-methyl-6-methoxy-1,4-benzoquinol hydroxylase (anaerobic) | 2-Octaprenyl-3-methyl-6-methoxy- 1,4-benzoquinol + 2 ATP + 3 H2O + NAD+ -> 2-Octaprenyl-3-methyl-5-hydroxy-6-methoxy-1,4-benzoquinol + 2 ADP + 3 H+ + NADH + 2 phosphate | cytosol | 1.14.13.- | - | -
DMQMT: 3-Dimethylubiquinonol 3-methyltransferase | 2-Octaprenyl-3-methyl-5-hydroxy-6-methoxy-1,4-benzoquinol + S-Adenosyl-L-methionine -> S-Adenosyl-L-homocysteine + H+ + Ubiquinol-8 | cytosol | 2.1.1.64 | - | -
AMMQT72: S-adenosylmethione,2-demthylmenaquinone methyltransferase (menaquinone 7) | S-Adenosyl-L-homocysteine + Menaquinol 7 + NADP+ -> 2-Demethylmenaquinone 7 + S-Adenosyl-L-methionine + NADPH | cytosol | - | - | -
DHNAOT7: 1,4-dihydroxy-2-naphthoate polyprenyltransferase | 2-Demethylmenaquinone 7 + CO2 + NADH + Diphosphate -> 1,4-Dihydroxy-2-naphthoate + all-trans-Heptaprenyl diphosphate + NAD+ | cytosol | 2.5.1.74 | - | -
DHNAOT: 1,4-dihydroxy-2-naphthoate octaprenyltransferase | 1,4-Dihydroxy-2-naphthoate + all-trans-Octaprenyl diphosphate -> 2-Demethylmenaquinone 8 + CO2 + H+ + Diphosphate | cytosol | - | - | -
AMMQT8r: S-adenosylmethione:2-demthylmenaquinone methyltransferase (menaquinone 8) | 2-Demethylmenaquinone 8 + S-Adenosyl-L-methionine <-> S-Adenosyl-L-homocysteine + H+ + Menaquinone 8 | cytosol | - | - | -
DHNAOT4: 1,4-dihydroxy-2-naphthoate octaprenyltransferase | 1,4-Dihydroxy-2-naphthoate + H+ + all-trans-Octaprenyl diphosphate -> 2-Demethylmenaquinol 8 + CO2 + Diphosphate | cytosol | 2.5.1.74 | - | -
ICHORS: isochorismate synthase | chorismate <-> Isochorismate | cytosol | 5.4.99.6 | - | -
2S6HCC: 2 succinyl 6 hydroxy 2 4 cyclohexadiene 1 carboxylate synthase | 2-Oxoglutarate + H+ + Isochorismate <-> 2-Succinyl-6-hydroxy-2,4-cyclohexadiene-1-carboxylate + CO2 + Pyruvate | cytosol | 4.2.99.20, 2.2.1.9 | - | -
SUCBZS: O-succinylbenzoate-CoA synthase | 2-Succinyl-6-hydroxy-2,4-cyclohexadiene-1-carboxylate -> H2O + o-Succinylbenzoate | cytosol | 4.2.1.- | - | -
SUCBZL: o-succinylbenzoate-CoA ligase | ATP + CoA + o-Succinylbenzoate -> AMP + Diphosphate + O-Succinylbenzoyl-CoA | cytosol | 6.2.1.26 | - | -
DHNAS: 1,4-dihydroxy-2-naphthoyl-CoA synthase | H+ + O-Succinylbenzoyl-CoA -> 1,4-Dihydroxy-2-naphthoyl-CoA + H2O | cytosol | - | - | -
NCOAH: 1,4-dihydroxy-2-naphthoyl-CoA hydrolase | 1,4-Dihydroxy-2-naphthoyl-CoA + H2O -> CoA + 1,4-Dihydroxy-2-naphthoate + H+ | cytosol | - | - | -
NPHS: naphthoate synthase | O-Succinylbenzoyl-CoA -> CoA + 1,4-Dihydroxy-2-naphthoate | cytosol | 4.1.3.36 | - | -